AGORA2 Cutibacterium granulosum TM11, a genome-scale metabolic model of Cutibacterium granulosum TM11: subsystems with one or two reactions

Pentose and glucuronate interconversions
1. L-arabinitol:NADP oxidoreductase, EC 1.1.1.21
   L-arabinitol + NADP+ <-> L-arabinose + H+ + NADPH  (cytosol)
   Genes: H640_RS06415

Fatty acid oxidation
1. Acetyl Coenzyme A Acp Transacylase, EC 2.3.1.38
   acyl carrier protein + Acetyl-CoA <-> Acetyl-ACP + CoA  (cytosol)
   Genes: H640_RS03475 and H640_RS03485
2. Malonyl Coenzyme A-Acp Transacylase, EC 2.3.1.85
   acyl carrier protein + Malonyl-CoA <-> CoA + Malonyl-[acyl-carrier protein]  (cytosol)
   Genes: H640_RS03490

Glutathione metabolism
1. Alanyl Aminopeptidase (Cys-Gly), EC 3.4.11.1, 3.4.11.2, 3.4.11.23, 3.4.13.-, 3.4.13.18
   L-cysteinylglycine + H2O -> L-cysteine + Glycine  (cytosol)
   Genes: (H640_RS07090 or H640_RS00130) or H640_RS08060 or (H640_RS00800 or H640_RS04470)
2. Gamma-glutamyltransferase, EC 2.3.2.2
   L-cysteinylglycine + L-glutamate -> Reduced glutathione + H2O  (cytosol)

Urea cycle
1. L-Glutamate 5-Semialdehyde Dehydratase (Spontaneous)
   L-Glutamate 5-semialdehyde -> 1-Pyrroline-5-carboxylate + H2O + H+  (cytosol)
2. ornithine carbamoyltransferase, EC 2.1.3.3
   Carbamoyl phosphate + Ornithine <-> L-citrulline + H+ + phosphate  (cytosol)
   Genes: H640_RS04015

tRNA Charging
1. glutamyl-tRNA reductase, EC 1.2.1.70
   L-Glutamyl-tRNA(Glu) + H+ + NADPH -> L-Glutamate 1-semialdehyde + NADP+ + tRNA (Glu)  (cytosol)
   Genes: H640_RS01030
2. Glutamyl-tRNA synthetase, EC 6.1.1.17
   ATP + L-glutamate + tRNA (Glu) -> AMP + L-Glutamyl-tRNA(Glu) + Diphosphate  (cytosol)
   Genes: H640_RS00280

Glyoxylate and dicarboxylate metabolism
1. Glyoxylate Oxidase
   glyoxylate + H2O + NAD+ -> 2 H+ + NADH + oxalate(2-)  (cytosol)
   Genes: H640_RS07790

Tetrahydrobiopterin metabolism
1. GTP Cyclohydrolase I, EC 3.5.4.16
   GTP + H2O -> 7,8-dihydroneopterin 3-triphosphate(4-) + Formate + H+  (cytosol)
   Genes: H640_RS01200

Miscellaneous
1. Carboxylic Acid Dissociation, EC 4.2.1.1
   CO2 + H2O <-> H+ + Bicarbonate  (cytosol)

Benzoate degradation
1. 2-Carboxy-2,5-dihydro-5-oxofuran-2-acetate lyase (decyclizing), EC 5.5.1.2
   2-Carboxy-2,5-dihydro-5-oxofuran-2-acetate <-> 3-Carboxy-cis,cis-muconate + H+  (cytosol)
   Genes: H640_RS04590

Oxidative phosphorylation
1. Inorganic Diphosphatase, EC 3.6.1.1
   H2O + Diphosphate -> H+ + 2 phosphate  (cytosol)
   Genes: H640_RS01225

Others
1. NADPH protein-disulfide oxidoreductase
   NADP+ + Protein dithiol <-> H+ + NADPH + Protein disulfide  (cytosol)
   Genes: H640_RS00275 or H640_RS08955
2. Peptide-methionine thioredoxin-disulfide S-oxidoreductase
   H2O + Peptide-L-methionine + Oxidized thioredoxin <-> Peptide-L-methionine (R)-S-oxide + Reduced thioredoxin  (cytosol)
   Genes: H640_RS03840

Nucleotide sugar metabolism
1. DTDPglucose 4, 6-Dehydratase, EC 4.2.1.46
   dTDP-glucose(2-) -> dTDP-4-dehydro-6-deoxy-alpha-D-glucose(2-) + H2O  (cytosol)
   Genes: H640_RS06570

Sulfur metabolism
1. Thioredoxin reductase (EC 1.8.1.9)
   H+ + NADPH + Oxidized thioredoxin <-> NADP+ + Reduced thioredoxin  (cytosol)
   Genes: H640_RS04540 or H640_RS02120

Tyrosine metabolism
1. Tyrosine Transaminase, EC 2.6.1.1, 2.6.1.5, 2.6.1.57, 2.6.1.9
   2-Oxoglutarate + L-tyrosine <-> 3-(4-hydroxyphenyl)pyruvate + L-glutamate  (cytosol)
   Genes: H640_RS01185 or (H640_RS02265 and H640_RS06240)